Glycerophospholipid metabolism in an organism or community that the file does not name
Subsystem of Lactobacillus_SEED_model (itsamit/BovineGut), a genome-scale metabolic model of an organism or community that the file does not name. It holds 9 reactions and 9 genes.
The model file names no subsystems; reactions are grouped by the subsystem or pathway that their identifiers have in BiGG, VMH, KEGG or MetaCyc, so a group may be only a fragment of its pathway.

1. sn-Glycero-3-phosphocholine glycerophosphohydrolase (rxn00758_c0), EC 3.1.4.2, 3.1.4.46
   H2O + Glycerophosphocholine → H+ + Glycerol-3-phosphate + Choline  (cytosol_0)
   Genes: fig|6666666.1104740.peg.267 or fig|6666666.1104740.peg.424

2. sn-Glycerol-3-phosphate:NADP+ 2-oxidoreductase (rxn00612_c0), EC 1.1.1.94
   NADP + Glycerol-3-phosphate ⇌ NADPH + H+ + Glycerone-phosphate  (cytosol_0)
   Genes: fig|6666666.1104740.peg.1971 or fig|6666666.1104740.peg.1971

3. sn-Glycerol-3-phosphate:NAD+ 2-oxidoreductase (rxn00611_c0), EC 1.1.1.8, 1.1.1.94
   NAD + Glycerol-3-phosphate ⇌ NADH + H+ + Glycerone-phosphate  (cytosol_0)
   Genes: fig|6666666.1104740.peg.1971 or fig|6666666.1104740.peg.1971

4. Acyl-CoA:glycerone-phosphate O-acyltransferase (rxn05919_c0), EC 2.3.1.42
   Glycerone-phosphate + Acyl-CoA ⇌ CoA + Acylglycerone phosphate  (cytosol_0)
   Genes: fig|6666666.1104740.peg.727 or fig|6666666.1104740.peg.564

5. CTP:sn-glycerol-3-phosphate cytidylyltransferase (rxn00621_c0), EC 2.7.7.39
   CTP + Glycerol-3-phosphate ⇌ PPi + CDPglycerol  (cytosol_0)
   Genes: fig|6666666.1104740.peg.684

6. ATP:choline phosphotransferase (rxn00751_c0), EC 2.7.1.32
   ATP + Choline ⇌ ADP + H+ + Phosphocholine  (cytosol_0)
   Genes: fig|6666666.1104740.peg.1287

7. CTP:ethanolamine-phosphate cytidylyltransferase (rxn01479_c0), EC 2.7.7.14
   CTP + Phosphoethanolamine ⇌ PPi + CDPethanolamine  (cytosol_0)
   Genes: fig|6666666.1104740.peg.1073

8. sn-Glycero-3-phosphoethanolamine glycerophosphohydrolase (rxn01073_c0), EC 3.1.4.2, 3.1.4.46
   H2O + Glycerophosphoethanolamine → H+ + Glycerol-3-phosphate + Aminoethanol  (cytosol_0)
   Genes: fig|6666666.1104740.peg.267 or fig|6666666.1104740.peg.424

9. ethanolamine ammonia lyase acetaldehyde forming (rxn00539_c0), EC 4.3.1.7
   Aminoethanol → NH3 + Acetaldehyde  (cytosol_0)
   Genes: fig|6666666.1104740.peg.1835